Glycerolipid metabolism in Saccharomyces cerevisiae S288C (part 1 of 2)
Subsystem of Model Exported from COBRA Toolbox (hongzhonglu/yeast_GEM_multi_omics_analysis), a genome-scale metabolic model of Saccharomyces cerevisiae S288C. It holds 262 reactions and 20 genes.

1. alcohol dehydrogenase (glycerol, NADP) (r_0164)
   D-glyceraldehyde + H+ + NADPH → glycerol + NADP(+)  (cytoplasm)
   Genes: YPR1 or GRE3

2. dihydroxyacetone kinase (r_0354)
   ATP + glycerone → ADP + dihydroxyacetone phosphate + H+  (cytoplasm)
   Genes: DAK2 or DAK1

3. glycerol-3-phosphatase (r_0489)
   glycerol 3-phosphate + H2O → glycerol + phosphate  (cytoplasm)
   Genes: GPP2 or GPP1

4. glycerol-3-phosphate acyltransferase (16:0), ER membrane (r_2308)
   2 H+ + palmitoyl-CoA + glycerol 3-phosphate → CoA + 1-acyl-sn-glycerol 3-phosphate (16:0)  (cytoplasm)
   Genes: SCT1 or GPT2
   Note: model.S(1281,1000) curated (PR #222)

5. 1-acyl-sn-glycerol-3-phosphate acyltransferase (1-16:0, 2-16:1), ER membrane (r_2332)
   palmitoleoyl-CoA(4-) + 1-acyl-sn-glycerol 3-phosphate (16:0) → CoA + phosphatidate (1-16:0, 2-16:1)  (cytoplasm)
   Genes: ALE1

6. PA phosphatase (1-16:0, 2-16:1), ER membrane (r_2344)
   H2O + phosphatidate (1-16:0, 2-16:1) → 2 H+ + phosphate + diglyceride (1-16:0, 2-16:1)  (cytoplasm)
   Genes: PAH1
   Note: model.S(1281,1036) curated (PR #222)

7. PE (1-16:0, 2-16:1) diacylglycerol (1-16:0, 2-16:1) acyltransferase, ER membrane (r_2884)
   diglyceride (1-16:0, 2-16:1) + phosphatidylethanolamine (1-16:0, 2-16:1) ⇌ triglyceride (1-16:0, 2-16:1, 3-16:1) + 1-acylglycerophosphoethanolamine (16:0)  (cytoplasm)
   Genes: LRO1

8. PE (1-16:1, 2-16:1) diacylglycerol (1-16:0, 2-16:1) acyltransferase, ER membrane (r_2885)
   diglyceride (1-16:0, 2-16:1) + phosphatidylethanolamine (1-16:1, 2-16:1) ⇌ triglyceride (1-16:0, 2-16:1, 3-16:1) + 1-acylglycerophosphoethanolamine (16:1)  (cytoplasm)
   Genes: LRO1

9. PE (1-18:0, 2-16:1) diacylglycerol (1-16:0, 2-16:1) acyltransferase, ER membrane (r_2886)
   diglyceride (1-16:0, 2-16:1) + phosphatidylethanolamine (1-18:0, 2-16:1) ⇌ triglyceride (1-16:0, 2-16:1, 3-16:1) + 1-acylglycerophosphoethanolamine (18:0)  (cytoplasm)
   Genes: LRO1

10. PE (1-18:1, 2-16:1) diacylglycerol (1-16:0, 2-16:1) acyltransferase, ER membrane (r_2887)
   diglyceride (1-16:0, 2-16:1) + phosphatidylethanolamine (1-18:1, 2-16:1) ⇌ triglyceride (1-16:0, 2-16:1, 3-16:1) + 1-acylglycerophosphoethanolamine (18:1)  (cytoplasm)
   Genes: LRO1

11. PC (1-16:0, 2-16:1) diacylglycerol (1-16:0, 2-16:1) acyltransferase, ER membrane (r_2948)
   diglyceride (1-16:0, 2-16:1) + phosphatidylcholine (1-16:0, 2-16:1) ⇌ triglyceride (1-16:0, 2-16:1, 3-16:1) + 1-acylglycerophosphocholine (16:0)  (cytoplasm)
   Genes: LRO1

12. PC (1-16:1, 2-16:1) diacylglycerol (1-16:0, 2-16:1) acyltransferase, ER membrane (r_2949)
   diglyceride (1-16:0, 2-16:1) + phosphatidylcholine (1-16:1, 2-16:1) ⇌ triglyceride (1-16:0, 2-16:1, 3-16:1) + 1-acylglycerophosphocholine (16:1)  (cytoplasm)
   Genes: LRO1

13. PC (1-18:0, 2-16:1) diacylglycerol (1-16:0, 2-16:1) acyltransferase, ER membrane (r_2950)
   diglyceride (1-16:0, 2-16:1) + phosphatidylcholine (1-18:0, 2-16:1) ⇌ triglyceride (1-16:0, 2-16:1, 3-16:1) + 1-acylglycerophosphocholine (18:0)  (cytoplasm)
   Genes: LRO1

14. PC (1-18:1, 2-16:1) diacylglycerol (1-16:0, 2-16:1) acyltransferase, ER membrane (r_2951)
   diglyceride (1-16:0, 2-16:1) + phosphatidylcholine (1-18:1, 2-16:1) ⇌ triglyceride (1-16:0, 2-16:1, 3-16:1) + 1-acylglycerophosphocholine (18:1)  (cytoplasm)
   Genes: LRO1

15. PC (1-18:1, 2-18:1) diacylglycerol (1-16:0, 2-16:1) acyltransferase, ER membrane (r_2955)
   diglyceride (1-16:0, 2-16:1) + phosphatidylcholine (1-18:1, 2-18:1) ⇌ triglyceride (1-16:0, 2-16:1, 3-18:1) + 1-acylglycerophosphocholine (18:1)  (cytoplasm)
   Genes: LRO1

16. PE (1-16:0, 2-18:1) diacylglycerol (1-16:0, 2-16:1) acyltransferase, ER membrane (r_2888)
   diglyceride (1-16:0, 2-16:1) + phosphatidylethanolamine (1-16:0, 2-18:1) ⇌ triglyceride (1-16:0, 2-16:1, 3-18:1) + 1-acylglycerophosphoethanolamine (16:0)  (cytoplasm)
   Genes: LRO1

17. PE (1-16:1, 2-18:1) diacylglycerol (1-16:0, 2-16:1) acyltransferase, ER membrane (r_2889)
   diglyceride (1-16:0, 2-16:1) + phosphatidylethanolamine (1-16:1, 2-18:1) ⇌ triglyceride (1-16:0, 2-16:1, 3-18:1) + 1-acylglycerophosphoethanolamine (16:1)  (cytoplasm)
   Genes: LRO1

18. PE (1-18:0, 2-18:1) diacylglycerol (1-16:0, 2-16:1) acyltransferase, ER membrane (r_2890)
   diglyceride (1-16:0, 2-16:1) + phosphatidylethanolamine (1-18:0, 2-18:1) ⇌ triglyceride (1-16:0, 2-16:1, 3-18:1) + 1-acylglycerophosphoethanolamine (18:0)  (cytoplasm)
   Genes: LRO1

19. PE (1-18:1, 2-18:1) diacylglycerol (1-16:0, 2-16:1) acyltransferase, ER membrane (r_2891)
   diglyceride (1-16:0, 2-16:1) + phosphatidylethanolamine (1-18:1, 2-18:1) ⇌ triglyceride (1-16:0, 2-16:1, 3-18:1) + 1-acylglycerophosphoethanolamine (18:1)  (cytoplasm)
   Genes: LRO1

20. PC (1-16:0, 2-18:1) diacylglycerol (1-16:0, 2-16:1) acyltransferase, ER membrane (r_2952)
   diglyceride (1-16:0, 2-16:1) + phosphatidylcholine (1-16:0, 2-18:1) ⇌ triglyceride (1-16:0, 2-16:1, 3-18:1) + 1-acylglycerophosphocholine (16:0)  (cytoplasm)
   Genes: LRO1

21. PC (1-16:1, 2-18:1) diacylglycerol (1-16:0, 2-16:1) acyltransferase, ER membrane (r_2953)
   diglyceride (1-16:0, 2-16:1) + phosphatidylcholine (1-16:1, 2-18:1) ⇌ triglyceride (1-16:0, 2-16:1, 3-18:1) + 1-acylglycerophosphocholine (16:1)  (cytoplasm)
   Genes: LRO1

22. PC (1-18:0, 2-18:1) diacylglycerol (1-16:0, 2-16:1) acyltransferase, ER membrane (r_2954)
   diglyceride (1-16:0, 2-16:1) + phosphatidylcholine (1-18:0, 2-18:1) ⇌ triglyceride (1-16:0, 2-16:1, 3-18:1) + 1-acylglycerophosphocholine (18:0)  (cytoplasm)
   Genes: LRO1

23. PC (1-18:0, 2-16:1) diacylglycerol (1-16:1, 2-16:1) acyltransferase, ER membrane (r_2958)
   diglyceride (1-16:1, 2-16:1) + phosphatidylcholine (1-18:0, 2-16:1) ⇌ triglyceride (1-16:1, 2-16:1, 3-16:1) + 1-acylglycerophosphocholine (18:0)  (cytoplasm)
   Genes: LRO1

24. PE (1-16:0, 2-16:1) diacylglycerol (1-16:1, 2-16:1) acyltransferase, ER membrane (r_2892)
   diglyceride (1-16:1, 2-16:1) + phosphatidylethanolamine (1-16:0, 2-16:1) ⇌ triglyceride (1-16:1, 2-16:1, 3-16:1) + 1-acylglycerophosphoethanolamine (16:0)  (cytoplasm)
   Genes: LRO1

25. PE (1-16:1, 2-16:1) diacylglycerol (1-16:1, 2-16:1) acyltransferase, ER membrane (r_2893)
   diglyceride (1-16:1, 2-16:1) + phosphatidylethanolamine (1-16:1, 2-16:1) ⇌ triglyceride (1-16:1, 2-16:1, 3-16:1) + 1-acylglycerophosphoethanolamine (16:1)  (cytoplasm)
   Genes: LRO1

26. PE (1-18:0, 2-16:1) diacylglycerol (1-16:1, 2-16:1) acyltransferase, ER membrane (r_2894)
   diglyceride (1-16:1, 2-16:1) + phosphatidylethanolamine (1-18:0, 2-16:1) ⇌ triglyceride (1-16:1, 2-16:1, 3-16:1) + 1-acylglycerophosphoethanolamine (18:0)  (cytoplasm)
   Genes: LRO1

27. PE (1-18:1, 2-16:1) diacylglycerol (1-16:1, 2-16:1) acyltransferase, ER membrane (r_2895)
   diglyceride (1-16:1, 2-16:1) + phosphatidylethanolamine (1-18:1, 2-16:1) ⇌ triglyceride (1-16:1, 2-16:1, 3-16:1) + 1-acylglycerophosphoethanolamine (18:1)  (cytoplasm)
   Genes: LRO1

28. PC (1-16:0, 2-16:1) diacylglycerol (1-16:1, 2-16:1) acyltransferase, ER membrane (r_2956)
   diglyceride (1-16:1, 2-16:1) + phosphatidylcholine (1-16:0, 2-16:1) ⇌ triglyceride (1-16:1, 2-16:1, 3-16:1) + 1-acylglycerophosphocholine (16:0)  (cytoplasm)
   Genes: LRO1

29. PC (1-16:1, 2-16:1) diacylglycerol (1-16:1, 2-16:1) acyltransferase, ER membrane (r_2957)
   diglyceride (1-16:1, 2-16:1) + phosphatidylcholine (1-16:1, 2-16:1) ⇌ triglyceride (1-16:1, 2-16:1, 3-16:1) + 1-acylglycerophosphocholine (16:1)  (cytoplasm)
   Genes: LRO1

30. PC (1-18:1, 2-16:1) diacylglycerol (1-16:1, 2-16:1) acyltransferase, ER membrane (r_2959)
   diglyceride (1-16:1, 2-16:1) + phosphatidylcholine (1-18:1, 2-16:1) ⇌ triglyceride (1-16:1, 2-16:1, 3-16:1) + 1-acylglycerophosphocholine (18:1)  (cytoplasm)
   Genes: LRO1

31. PC (1-18:1, 2-18:1) diacylglycerol (1-16:1, 2-16:1) acyltransferase, ER membrane (r_2963)
   diglyceride (1-16:1, 2-16:1) + phosphatidylcholine (1-18:1, 2-18:1) ⇌ triglyceride (1-16:1, 2-16:1, 3-18:1) + 1-acylglycerophosphocholine (18:1)  (cytoplasm)
   Genes: LRO1

32. PE (1-16:0, 2-18:1) diacylglycerol (1-16:1, 2-16:1) acyltransferase, ER membrane (r_2896)
   diglyceride (1-16:1, 2-16:1) + phosphatidylethanolamine (1-16:0, 2-18:1) ⇌ triglyceride (1-16:1, 2-16:1, 3-18:1) + 1-acylglycerophosphoethanolamine (16:0)  (cytoplasm)
   Genes: LRO1

33. PE (1-16:1, 2-18:1) diacylglycerol (1-16:1, 2-16:1) acyltransferase, ER membrane (r_2897)
   diglyceride (1-16:1, 2-16:1) + phosphatidylethanolamine (1-16:1, 2-18:1) ⇌ triglyceride (1-16:1, 2-16:1, 3-18:1) + 1-acylglycerophosphoethanolamine (16:1)  (cytoplasm)
   Genes: LRO1

34. PE (1-18:0, 2-18:1) diacylglycerol (1-16:1, 2-16:1) acyltransferase, ER membrane (r_2898)
   diglyceride (1-16:1, 2-16:1) + phosphatidylethanolamine (1-18:0, 2-18:1) ⇌ triglyceride (1-16:1, 2-16:1, 3-18:1) + 1-acylglycerophosphoethanolamine (18:0)  (cytoplasm)
   Genes: LRO1

35. PE (1-18:1, 2-18:1) diacylglycerol (1-16:1, 2-16:1) acyltransferase, ER membrane (r_2899)
   diglyceride (1-16:1, 2-16:1) + phosphatidylethanolamine (1-18:1, 2-18:1) ⇌ triglyceride (1-16:1, 2-16:1, 3-18:1) + 1-acylglycerophosphoethanolamine (18:1)  (cytoplasm)
   Genes: LRO1

36. PC (1-16:0, 2-18:1) diacylglycerol (1-16:1, 2-16:1) acyltransferase, ER membrane (r_2960)
   diglyceride (1-16:1, 2-16:1) + phosphatidylcholine (1-16:0, 2-18:1) ⇌ triglyceride (1-16:1, 2-16:1, 3-18:1) + 1-acylglycerophosphocholine (16:0)  (cytoplasm)
   Genes: LRO1

37. PC (1-16:1, 2-18:1) diacylglycerol (1-16:1, 2-16:1) acyltransferase, ER membrane (r_2961)
   diglyceride (1-16:1, 2-16:1) + phosphatidylcholine (1-16:1, 2-18:1) ⇌ triglyceride (1-16:1, 2-16:1, 3-18:1) + 1-acylglycerophosphocholine (16:1)  (cytoplasm)
   Genes: LRO1

38. PC (1-18:0, 2-18:1) diacylglycerol (1-16:1, 2-16:1) acyltransferase, ER membrane (r_2962)
   diglyceride (1-16:1, 2-16:1) + phosphatidylcholine (1-18:0, 2-18:1) ⇌ triglyceride (1-16:1, 2-16:1, 3-18:1) + 1-acylglycerophosphocholine (18:0)  (cytoplasm)
   Genes: LRO1

39. PC (1-18:0, 2-16:1) diacylglycerol (1-18:0, 2-16:1) acyltransferase, ER membrane (r_2966)
   diglyceride (1-18:0, 2-16:1) + phosphatidylcholine (1-18:0, 2-16:1) ⇌ triglyceride (1-18:0, 2-16:1, 3-16:1) + 1-acylglycerophosphocholine (18:0)  (cytoplasm)
   Genes: LRO1

40. PE (1-16:0, 2-16:1) diacylglycerol (1-18:0, 2-16:1) acyltransferase, ER membrane (r_2900)
   diglyceride (1-18:0, 2-16:1) + phosphatidylethanolamine (1-16:0, 2-16:1) ⇌ triglyceride (1-18:0, 2-16:1, 3-16:1) + 1-acylglycerophosphoethanolamine (16:0)  (cytoplasm)
   Genes: LRO1

41. PE (1-16:1, 2-16:1) diacylglycerol (1-18:0, 2-16:1) acyltransferase, ER membrane (r_2901)
   diglyceride (1-18:0, 2-16:1) + phosphatidylethanolamine (1-16:1, 2-16:1) ⇌ triglyceride (1-18:0, 2-16:1, 3-16:1) + 1-acylglycerophosphoethanolamine (16:1)  (cytoplasm)
   Genes: LRO1

42. PE (1-18:0, 2-16:1) diacylglycerol (1-18:0, 2-16:1) acyltransferase, ER membrane (r_2902)
   diglyceride (1-18:0, 2-16:1) + phosphatidylethanolamine (1-18:0, 2-16:1) ⇌ triglyceride (1-18:0, 2-16:1, 3-16:1) + 1-acylglycerophosphoethanolamine (18:0)  (cytoplasm)
   Genes: LRO1

43. PE (1-18:1, 2-16:1) diacylglycerol (1-18:0, 2-16:1) acyltransferase, ER membrane (r_2903)
   diglyceride (1-18:0, 2-16:1) + phosphatidylethanolamine (1-18:1, 2-16:1) ⇌ triglyceride (1-18:0, 2-16:1, 3-16:1) + 1-acylglycerophosphoethanolamine (18:1)  (cytoplasm)
   Genes: LRO1

44. PC (1-16:0, 2-16:1) diacylglycerol (1-18:0, 2-16:1) acyltransferase, ER membrane (r_2964)
   diglyceride (1-18:0, 2-16:1) + phosphatidylcholine (1-16:0, 2-16:1) ⇌ triglyceride (1-18:0, 2-16:1, 3-16:1) + 1-acylglycerophosphocholine (16:0)  (cytoplasm)
   Genes: LRO1

45. PC (1-16:1, 2-16:1) diacylglycerol (1-18:0, 2-16:1) acyltransferase, ER membrane (r_2965)
   diglyceride (1-18:0, 2-16:1) + phosphatidylcholine (1-16:1, 2-16:1) ⇌ triglyceride (1-18:0, 2-16:1, 3-16:1) + 1-acylglycerophosphocholine (16:1)  (cytoplasm)
   Genes: LRO1

46. PC (1-18:1, 2-16:1) diacylglycerol (1-18:0, 2-16:1) acyltransferase, ER membrane (r_2967)
   diglyceride (1-18:0, 2-16:1) + phosphatidylcholine (1-18:1, 2-16:1) ⇌ triglyceride (1-18:0, 2-16:1, 3-16:1) + 1-acylglycerophosphocholine (18:1)  (cytoplasm)
   Genes: LRO1

47. PC (1-18:1, 2-18:1) diacylglycerol (1-18:0, 2-16:1) acyltransferase, ER membrane (r_2971)
   diglyceride (1-18:0, 2-16:1) + phosphatidylcholine (1-18:1, 2-18:1) ⇌ triglyceride (1-18:0, 2-16:1, 3-18:1) + 1-acylglycerophosphocholine (18:1)  (cytoplasm)
   Genes: LRO1

48. PE (1-16:0, 2-18:1) diacylglycerol (1-18:0, 2-16:1) acyltransferase, ER membrane (r_2904)
   diglyceride (1-18:0, 2-16:1) + phosphatidylethanolamine (1-16:0, 2-18:1) ⇌ triglyceride (1-18:0, 2-16:1, 3-18:1) + 1-acylglycerophosphoethanolamine (16:0)  (cytoplasm)
   Genes: LRO1

49. PE (1-16:1, 2-18:1) diacylglycerol (1-18:0, 2-16:1) acyltransferase, ER membrane (r_2905)
   diglyceride (1-18:0, 2-16:1) + phosphatidylethanolamine (1-16:1, 2-18:1) ⇌ triglyceride (1-18:0, 2-16:1, 3-18:1) + 1-acylglycerophosphoethanolamine (16:1)  (cytoplasm)
   Genes: LRO1

50. PE (1-18:0, 2-18:1) diacylglycerol (1-18:0, 2-16:1) acyltransferase, ER membrane (r_2906)
   diglyceride (1-18:0, 2-16:1) + phosphatidylethanolamine (1-18:0, 2-18:1) ⇌ triglyceride (1-18:0, 2-16:1, 3-18:1) + 1-acylglycerophosphoethanolamine (18:0)  (cytoplasm)
   Genes: LRO1

51. PE (1-18:1, 2-18:1) diacylglycerol (1-18:0, 2-16:1) acyltransferase, ER membrane (r_2907)
   diglyceride (1-18:0, 2-16:1) + phosphatidylethanolamine (1-18:1, 2-18:1) ⇌ triglyceride (1-18:0, 2-16:1, 3-18:1) + 1-acylglycerophosphoethanolamine (18:1)  (cytoplasm)
   Genes: LRO1

52. PC (1-16:0, 2-18:1) diacylglycerol (1-18:0, 2-16:1) acyltransferase, ER membrane (r_2968)
   diglyceride (1-18:0, 2-16:1) + phosphatidylcholine (1-16:0, 2-18:1) ⇌ triglyceride (1-18:0, 2-16:1, 3-18:1) + 1-acylglycerophosphocholine (16:0)  (cytoplasm)
   Genes: LRO1

53. PC (1-16:1, 2-18:1) diacylglycerol (1-18:0, 2-16:1) acyltransferase, ER membrane (r_2969)
   diglyceride (1-18:0, 2-16:1) + phosphatidylcholine (1-16:1, 2-18:1) ⇌ triglyceride (1-18:0, 2-16:1, 3-18:1) + 1-acylglycerophosphocholine (16:1)  (cytoplasm)
   Genes: LRO1

54. PC (1-18:0, 2-18:1) diacylglycerol (1-18:0, 2-16:1) acyltransferase, ER membrane (r_2970)
   diglyceride (1-18:0, 2-16:1) + phosphatidylcholine (1-18:0, 2-18:1) ⇌ triglyceride (1-18:0, 2-16:1, 3-18:1) + 1-acylglycerophosphocholine (18:0)  (cytoplasm)
   Genes: LRO1

55. PC (1-18:0, 2-16:1) diacylglycerol (1-18:1, 2-16:1) acyltransferase, ER membrane (r_2974)
   diglyceride (1-18:1, 2-16:1) + phosphatidylcholine (1-18:0, 2-16:1) ⇌ triglyceride (1-18:1, 2-16:1, 3-16:1) + 1-acylglycerophosphocholine (18:0)  (cytoplasm)
   Genes: LRO1

56. PE (1-16:0, 2-16:1) diacylglycerol (1-18:1, 2-16:1) acyltransferase, ER membrane (r_2908)
   diglyceride (1-18:1, 2-16:1) + phosphatidylethanolamine (1-16:0, 2-16:1) ⇌ triglyceride (1-18:1, 2-16:1, 3-16:1) + 1-acylglycerophosphoethanolamine (16:0)  (cytoplasm)
   Genes: LRO1

57. PE (1-16:1, 2-16:1) diacylglycerol (1-18:1, 2-16:1) acyltransferase, ER membrane (r_2909)
   diglyceride (1-18:1, 2-16:1) + phosphatidylethanolamine (1-16:1, 2-16:1) ⇌ triglyceride (1-18:1, 2-16:1, 3-16:1) + 1-acylglycerophosphoethanolamine (16:1)  (cytoplasm)
   Genes: LRO1

58. PE (1-18:0, 2-16:1) diacylglycerol (1-18:1, 2-16:1) acyltransferase, ER membrane (r_2910)
   diglyceride (1-18:1, 2-16:1) + phosphatidylethanolamine (1-18:0, 2-16:1) ⇌ triglyceride (1-18:1, 2-16:1, 3-16:1) + 1-acylglycerophosphoethanolamine (18:0)  (cytoplasm)
   Genes: LRO1

59. PE (1-18:1, 2-16:1) diacylglycerol (1-18:1, 2-16:1) acyltransferase, ER membrane (r_2911)
   diglyceride (1-18:1, 2-16:1) + phosphatidylethanolamine (1-18:1, 2-16:1) ⇌ triglyceride (1-18:1, 2-16:1, 3-16:1) + 1-acylglycerophosphoethanolamine (18:1)  (cytoplasm)
   Genes: LRO1

60. PC (1-16:0, 2-16:1) diacylglycerol (1-18:1, 2-16:1) acyltransferase, ER membrane (r_2972)
   diglyceride (1-18:1, 2-16:1) + phosphatidylcholine (1-16:0, 2-16:1) ⇌ triglyceride (1-18:1, 2-16:1, 3-16:1) + 1-acylglycerophosphocholine (16:0)  (cytoplasm)
   Genes: LRO1

61. PC (1-16:1, 2-16:1) diacylglycerol (1-18:1, 2-16:1) acyltransferase, ER membrane (r_2973)
   diglyceride (1-18:1, 2-16:1) + phosphatidylcholine (1-16:1, 2-16:1) ⇌ triglyceride (1-18:1, 2-16:1, 3-16:1) + 1-acylglycerophosphocholine (16:1)  (cytoplasm)
   Genes: LRO1

62. PC (1-18:1, 2-16:1) diacylglycerol (1-18:1, 2-16:1) acyltransferase, ER membrane (r_2975)
   diglyceride (1-18:1, 2-16:1) + phosphatidylcholine (1-18:1, 2-16:1) ⇌ triglyceride (1-18:1, 2-16:1, 3-16:1) + 1-acylglycerophosphocholine (18:1)  (cytoplasm)
   Genes: LRO1

63. PC (1-18:1, 2-18:1) diacylglycerol (1-18:1, 2-16:1) acyltransferase, ER membrane (r_2979)
   diglyceride (1-18:1, 2-16:1) + phosphatidylcholine (1-18:1, 2-18:1) ⇌ triglyceride (1-18:1, 2-16:1, 3-18:1) + 1-acylglycerophosphocholine (18:1)  (cytoplasm)
   Genes: LRO1

64. PE (1-16:0, 2-18:1) diacylglycerol (1-18:1, 2-16:1) acyltransferase, ER membrane (r_2912)
   diglyceride (1-18:1, 2-16:1) + phosphatidylethanolamine (1-16:0, 2-18:1) ⇌ triglyceride (1-18:1, 2-16:1, 3-18:1) + 1-acylglycerophosphoethanolamine (16:0)  (cytoplasm)
   Genes: LRO1

65. PE (1-16:1, 2-18:1) diacylglycerol (1-18:1, 2-16:1) acyltransferase, ER membrane (r_2913)
   diglyceride (1-18:1, 2-16:1) + phosphatidylethanolamine (1-16:1, 2-18:1) ⇌ triglyceride (1-18:1, 2-16:1, 3-18:1) + 1-acylglycerophosphoethanolamine (16:1)  (cytoplasm)
   Genes: LRO1

66. PE (1-18:0, 2-18:1) diacylglycerol (1-18:1, 2-16:1) acyltransferase, ER membrane (r_2914)
   diglyceride (1-18:1, 2-16:1) + phosphatidylethanolamine (1-18:0, 2-18:1) ⇌ triglyceride (1-18:1, 2-16:1, 3-18:1) + 1-acylglycerophosphoethanolamine (18:0)  (cytoplasm)
   Genes: LRO1

67. PE (1-18:1, 2-18:1) diacylglycerol (1-18:1, 2-16:1) acyltransferase, ER membrane (r_2915)
   diglyceride (1-18:1, 2-16:1) + phosphatidylethanolamine (1-18:1, 2-18:1) ⇌ triglyceride (1-18:1, 2-16:1, 3-18:1) + 1-acylglycerophosphoethanolamine (18:1)  (cytoplasm)
   Genes: LRO1

68. PC (1-16:0, 2-18:1) diacylglycerol (1-18:1, 2-16:1) acyltransferase, ER membrane (r_2976)
   diglyceride (1-18:1, 2-16:1) + phosphatidylcholine (1-16:0, 2-18:1) ⇌ triglyceride (1-18:1, 2-16:1, 3-18:1) + 1-acylglycerophosphocholine (16:0)  (cytoplasm)
   Genes: LRO1

69. PC (1-16:1, 2-18:1) diacylglycerol (1-18:1, 2-16:1) acyltransferase, ER membrane (r_2977)
   diglyceride (1-18:1, 2-16:1) + phosphatidylcholine (1-16:1, 2-18:1) ⇌ triglyceride (1-18:1, 2-16:1, 3-18:1) + 1-acylglycerophosphocholine (16:1)  (cytoplasm)
   Genes: LRO1

70. PC (1-18:0, 2-18:1) diacylglycerol (1-18:1, 2-16:1) acyltransferase, ER membrane (r_2978)
   diglyceride (1-18:1, 2-16:1) + phosphatidylcholine (1-18:0, 2-18:1) ⇌ triglyceride (1-18:1, 2-16:1, 3-18:1) + 1-acylglycerophosphocholine (18:0)  (cytoplasm)
   Genes: LRO1

71. PC (1-18:0, 2-16:1) diacylglycerol (1-16:0, 2-18:1) acyltransferase, ER membrane (r_2982)
   diglyceride (1-16:0, 2-18:1) + phosphatidylcholine (1-18:0, 2-16:1) ⇌ triglyceride (1-16:0, 2-18:1, 3-16:1) + 1-acylglycerophosphocholine (18:0)  (cytoplasm)
   Genes: LRO1

72. PE (1-16:0, 2-16:1) diacylglycerol (1-16:0, 2-18:1) acyltransferase, ER membrane (r_2916)
   diglyceride (1-16:0, 2-18:1) + phosphatidylethanolamine (1-16:0, 2-16:1) ⇌ triglyceride (1-16:0, 2-18:1, 3-16:1) + 1-acylglycerophosphoethanolamine (16:0)  (cytoplasm)
   Genes: LRO1

73. PE (1-16:1, 2-16:1) diacylglycerol (1-16:0, 2-18:1) acyltransferase, ER membrane (r_2917)
   diglyceride (1-16:0, 2-18:1) + phosphatidylethanolamine (1-16:1, 2-16:1) ⇌ triglyceride (1-16:0, 2-18:1, 3-16:1) + 1-acylglycerophosphoethanolamine (16:1)  (cytoplasm)
   Genes: LRO1

74. PE (1-18:0, 2-16:1) diacylglycerol (1-16:0, 2-18:1) acyltransferase, ER membrane (r_2918)
   diglyceride (1-16:0, 2-18:1) + phosphatidylethanolamine (1-18:0, 2-16:1) ⇌ triglyceride (1-16:0, 2-18:1, 3-16:1) + 1-acylglycerophosphoethanolamine (18:0)  (cytoplasm)
   Genes: LRO1

75. PE (1-18:1, 2-16:1) diacylglycerol (1-16:0, 2-18:1) acyltransferase, ER membrane (r_2919)
   diglyceride (1-16:0, 2-18:1) + phosphatidylethanolamine (1-18:1, 2-16:1) ⇌ triglyceride (1-16:0, 2-18:1, 3-16:1) + 1-acylglycerophosphoethanolamine (18:1)  (cytoplasm)
   Genes: LRO1

76. PC (1-16:0, 2-16:1) diacylglycerol (1-16:0, 2-18:1) acyltransferase, ER membrane (r_2980)
   diglyceride (1-16:0, 2-18:1) + phosphatidylcholine (1-16:0, 2-16:1) ⇌ triglyceride (1-16:0, 2-18:1, 3-16:1) + 1-acylglycerophosphocholine (16:0)  (cytoplasm)
   Genes: LRO1

77. PC (1-16:1, 2-16:1) diacylglycerol (1-16:0, 2-18:1) acyltransferase, ER membrane (r_2981)
   diglyceride (1-16:0, 2-18:1) + phosphatidylcholine (1-16:1, 2-16:1) ⇌ triglyceride (1-16:0, 2-18:1, 3-16:1) + 1-acylglycerophosphocholine (16:1)  (cytoplasm)
   Genes: LRO1

78. PC (1-18:1, 2-16:1) diacylglycerol (1-16:0, 2-18:1) acyltransferase, ER membrane (r_2983)
   diglyceride (1-16:0, 2-18:1) + phosphatidylcholine (1-18:1, 2-16:1) ⇌ triglyceride (1-16:0, 2-18:1, 3-16:1) + 1-acylglycerophosphocholine (18:1)  (cytoplasm)
   Genes: LRO1

79. PC (1-18:1, 2-18:1) diacylglycerol (1-16:0, 2-18:1) acyltransferase, ER membrane (r_2987)
   diglyceride (1-16:0, 2-18:1) + phosphatidylcholine (1-18:1, 2-18:1) ⇌ triglyceride (1-16:0, 2-18:1, 3-18:1) + 1-acylglycerophosphocholine (18:1)  (cytoplasm)
   Genes: LRO1

80. PE (1-16:0, 2-18:1) diacylglycerol (1-16:0, 2-18:1) acyltransferase, ER membrane (r_2920)
   diglyceride (1-16:0, 2-18:1) + phosphatidylethanolamine (1-16:0, 2-18:1) ⇌ triglyceride (1-16:0, 2-18:1, 3-18:1) + 1-acylglycerophosphoethanolamine (16:0)  (cytoplasm)
   Genes: LRO1

81. PE (1-16:1, 2-18:1) diacylglycerol (1-16:0, 2-18:1) acyltransferase, ER membrane (r_2921)
   diglyceride (1-16:0, 2-18:1) + phosphatidylethanolamine (1-16:1, 2-18:1) ⇌ triglyceride (1-16:0, 2-18:1, 3-18:1) + 1-acylglycerophosphoethanolamine (16:1)  (cytoplasm)
   Genes: LRO1

82. PE (1-18:0, 2-18:1) diacylglycerol (1-16:0, 2-18:1) acyltransferase, ER membrane (r_2922)
   diglyceride (1-16:0, 2-18:1) + phosphatidylethanolamine (1-18:0, 2-18:1) ⇌ triglyceride (1-16:0, 2-18:1, 3-18:1) + 1-acylglycerophosphoethanolamine (18:0)  (cytoplasm)
   Genes: LRO1

83. PE (1-18:1, 2-18:1) diacylglycerol (1-16:0, 2-18:1) acyltransferase, ER membrane (r_2923)
   diglyceride (1-16:0, 2-18:1) + phosphatidylethanolamine (1-18:1, 2-18:1) ⇌ triglyceride (1-16:0, 2-18:1, 3-18:1) + 1-acylglycerophosphoethanolamine (18:1)  (cytoplasm)
   Genes: LRO1

84. PC (1-16:0, 2-18:1) diacylglycerol (1-16:0, 2-18:1) acyltransferase, ER membrane (r_2984)
   diglyceride (1-16:0, 2-18:1) + phosphatidylcholine (1-16:0, 2-18:1) ⇌ triglyceride (1-16:0, 2-18:1, 3-18:1) + 1-acylglycerophosphocholine (16:0)  (cytoplasm)
   Genes: LRO1

85. PC (1-16:1, 2-18:1) diacylglycerol (1-16:0, 2-18:1) acyltransferase, ER membrane (r_2985)
   diglyceride (1-16:0, 2-18:1) + phosphatidylcholine (1-16:1, 2-18:1) ⇌ triglyceride (1-16:0, 2-18:1, 3-18:1) + 1-acylglycerophosphocholine (16:1)  (cytoplasm)
   Genes: LRO1

86. PC (1-18:0, 2-18:1) diacylglycerol (1-16:0, 2-18:1) acyltransferase, ER membrane (r_2986)
   diglyceride (1-16:0, 2-18:1) + phosphatidylcholine (1-18:0, 2-18:1) ⇌ triglyceride (1-16:0, 2-18:1, 3-18:1) + 1-acylglycerophosphocholine (18:0)  (cytoplasm)
   Genes: LRO1

87. PC (1-18:0, 2-16:1) diacylglycerol (1-16:1, 2-18:1) acyltransferase, ER membrane (r_2990)
   diglyceride (1-16:1, 2-18:1) + phosphatidylcholine (1-18:0, 2-16:1) ⇌ triglyceride (1-16:1, 2-18:1, 3-16:1) + 1-acylglycerophosphocholine (18:0)  (cytoplasm)
   Genes: LRO1

88. PE (1-16:0, 2-16:1) diacylglycerol (1-16:1, 2-18:1) acyltransferase, ER membrane (r_2924)
   diglyceride (1-16:1, 2-18:1) + phosphatidylethanolamine (1-16:0, 2-16:1) ⇌ triglyceride (1-16:1, 2-18:1, 3-16:1) + 1-acylglycerophosphoethanolamine (16:0)  (cytoplasm)
   Genes: LRO1

89. PE (1-16:1, 2-16:1) diacylglycerol (1-16:1, 2-18:1) acyltransferase, ER membrane (r_2925)
   diglyceride (1-16:1, 2-18:1) + phosphatidylethanolamine (1-16:1, 2-16:1) ⇌ triglyceride (1-16:1, 2-18:1, 3-16:1) + 1-acylglycerophosphoethanolamine (16:1)  (cytoplasm)
   Genes: LRO1

90. PE (1-18:0, 2-16:1) diacylglycerol (1-16:1, 2-18:1) acyltransferase, ER membrane (r_2926)
   diglyceride (1-16:1, 2-18:1) + phosphatidylethanolamine (1-18:0, 2-16:1) ⇌ triglyceride (1-16:1, 2-18:1, 3-16:1) + 1-acylglycerophosphoethanolamine (18:0)  (cytoplasm)
   Genes: LRO1

91. PE (1-18:1, 2-16:1) diacylglycerol (1-16:1, 2-18:1) acyltransferase, ER membrane (r_2927)
   diglyceride (1-16:1, 2-18:1) + phosphatidylethanolamine (1-18:1, 2-16:1) ⇌ triglyceride (1-16:1, 2-18:1, 3-16:1) + 1-acylglycerophosphoethanolamine (18:1)  (cytoplasm)
   Genes: LRO1

92. PC (1-16:0, 2-16:1) diacylglycerol (1-16:1, 2-18:1) acyltransferase, ER membrane (r_2988)
   diglyceride (1-16:1, 2-18:1) + phosphatidylcholine (1-16:0, 2-16:1) ⇌ triglyceride (1-16:1, 2-18:1, 3-16:1) + 1-acylglycerophosphocholine (16:0)  (cytoplasm)
   Genes: LRO1

93. PC (1-16:1, 2-16:1) diacylglycerol (1-16:1, 2-18:1) acyltransferase, ER membrane (r_2989)
   diglyceride (1-16:1, 2-18:1) + phosphatidylcholine (1-16:1, 2-16:1) ⇌ triglyceride (1-16:1, 2-18:1, 3-16:1) + 1-acylglycerophosphocholine (16:1)  (cytoplasm)
   Genes: LRO1

94. PC (1-18:1, 2-16:1) diacylglycerol (1-16:1, 2-18:1) acyltransferase, ER membrane (r_2991)
   diglyceride (1-16:1, 2-18:1) + phosphatidylcholine (1-18:1, 2-16:1) ⇌ triglyceride (1-16:1, 2-18:1, 3-16:1) + 1-acylglycerophosphocholine (18:1)  (cytoplasm)
   Genes: LRO1

95. PC (1-18:1, 2-18:1) diacylglycerol (1-16:1, 2-18:1) acyltransferase, ER membrane (r_2995)
   diglyceride (1-16:1, 2-18:1) + phosphatidylcholine (1-18:1, 2-18:1) ⇌ triglyceride (1-16:1, 2-18:1, 3-18:1) + 1-acylglycerophosphocholine (18:1)  (cytoplasm)
   Genes: LRO1

96. PE (1-16:0, 2-18:1) diacylglycerol (1-16:1, 2-18:1) acyltransferase, ER membrane (r_2928)
   diglyceride (1-16:1, 2-18:1) + phosphatidylethanolamine (1-16:0, 2-18:1) ⇌ triglyceride (1-16:1, 2-18:1, 3-18:1) + 1-acylglycerophosphoethanolamine (16:0)  (cytoplasm)
   Genes: LRO1

97. PE (1-16:1, 2-18:1) diacylglycerol (1-16:1, 2-18:1) acyltransferase, ER membrane (r_2929)
   diglyceride (1-16:1, 2-18:1) + phosphatidylethanolamine (1-16:1, 2-18:1) ⇌ triglyceride (1-16:1, 2-18:1, 3-18:1) + 1-acylglycerophosphoethanolamine (16:1)  (cytoplasm)
   Genes: LRO1

98. PE (1-18:0, 2-18:1) diacylglycerol (1-16:1, 2-18:1) acyltransferase, ER membrane (r_2930)
   diglyceride (1-16:1, 2-18:1) + phosphatidylethanolamine (1-18:0, 2-18:1) ⇌ triglyceride (1-16:1, 2-18:1, 3-18:1) + 1-acylglycerophosphoethanolamine (18:0)  (cytoplasm)
   Genes: LRO1

99. PE (1-18:1, 2-18:1) diacylglycerol (1-16:1, 2-18:1) acyltransferase, ER membrane (r_2931)
   diglyceride (1-16:1, 2-18:1) + phosphatidylethanolamine (1-18:1, 2-18:1) ⇌ triglyceride (1-16:1, 2-18:1, 3-18:1) + 1-acylglycerophosphoethanolamine (18:1)  (cytoplasm)
   Genes: LRO1

100. PC (1-16:0, 2-18:1) diacylglycerol (1-16:1, 2-18:1) acyltransferase, ER membrane (r_2992)
   diglyceride (1-16:1, 2-18:1) + phosphatidylcholine (1-16:0, 2-18:1) ⇌ triglyceride (1-16:1, 2-18:1, 3-18:1) + 1-acylglycerophosphocholine (16:0)  (cytoplasm)
   Genes: LRO1

101. PC (1-16:1, 2-18:1) diacylglycerol (1-16:1, 2-18:1) acyltransferase, ER membrane (r_2993)
   diglyceride (1-16:1, 2-18:1) + phosphatidylcholine (1-16:1, 2-18:1) ⇌ triglyceride (1-16:1, 2-18:1, 3-18:1) + 1-acylglycerophosphocholine (16:1)  (cytoplasm)
   Genes: LRO1

102. PC (1-18:0, 2-18:1) diacylglycerol (1-16:1, 2-18:1) acyltransferase, ER membrane (r_2994)
   diglyceride (1-16:1, 2-18:1) + phosphatidylcholine (1-18:0, 2-18:1) ⇌ triglyceride (1-16:1, 2-18:1, 3-18:1) + 1-acylglycerophosphocholine (18:0)  (cytoplasm)
   Genes: LRO1

103. PC (1-18:0, 2-16:1) diacylglycerol (1-18:0, 2-18:1) acyltransferase, ER membrane (r_2998)
   diglyceride (1-18:0, 2-18:1) + phosphatidylcholine (1-18:0, 2-16:1) ⇌ triglyceride (1-18:0, 2-18:1, 3-16:1) + 1-acylglycerophosphocholine (18:0)  (cytoplasm)
   Genes: LRO1

104. PE (1-16:0, 2-16:1) diacylglycerol (1-18:0, 2-18:1) acyltransferase, ER membrane (r_2932)
   diglyceride (1-18:0, 2-18:1) + phosphatidylethanolamine (1-16:0, 2-16:1) ⇌ triglyceride (1-18:0, 2-18:1, 3-16:1) + 1-acylglycerophosphoethanolamine (16:0)  (cytoplasm)
   Genes: LRO1

105. PE (1-16:1, 2-16:1) diacylglycerol (1-18:0, 2-18:1) acyltransferase, ER membrane (r_2933)
   diglyceride (1-18:0, 2-18:1) + phosphatidylethanolamine (1-16:1, 2-16:1) ⇌ triglyceride (1-18:0, 2-18:1, 3-16:1) + 1-acylglycerophosphoethanolamine (16:1)  (cytoplasm)
   Genes: LRO1

106. PE (1-18:0, 2-16:1) diacylglycerol (1-18:0, 2-18:1) acyltransferase, ER membrane (r_2934)
   diglyceride (1-18:0, 2-18:1) + phosphatidylethanolamine (1-18:0, 2-16:1) ⇌ triglyceride (1-18:0, 2-18:1, 3-16:1) + 1-acylglycerophosphoethanolamine (18:0)  (cytoplasm)
   Genes: LRO1

107. PE (1-18:1, 2-16:1) diacylglycerol (1-18:0, 2-18:1) acyltransferase, ER membrane (r_2935)
   diglyceride (1-18:0, 2-18:1) + phosphatidylethanolamine (1-18:1, 2-16:1) ⇌ triglyceride (1-18:0, 2-18:1, 3-16:1) + 1-acylglycerophosphoethanolamine (18:1)  (cytoplasm)
   Genes: LRO1

108. PC (1-16:0, 2-16:1) diacylglycerol (1-18:0, 2-18:1) acyltransferase, ER membrane (r_2996)
   diglyceride (1-18:0, 2-18:1) + phosphatidylcholine (1-16:0, 2-16:1) ⇌ triglyceride (1-18:0, 2-18:1, 3-16:1) + 1-acylglycerophosphocholine (16:0)  (cytoplasm)
   Genes: LRO1

109. PC (1-16:1, 2-16:1) diacylglycerol (1-18:0, 2-18:1) acyltransferase, ER membrane (r_2997)
   diglyceride (1-18:0, 2-18:1) + phosphatidylcholine (1-16:1, 2-16:1) ⇌ triglyceride (1-18:0, 2-18:1, 3-16:1) + 1-acylglycerophosphocholine (16:1)  (cytoplasm)
   Genes: LRO1

110. PC (1-18:1, 2-16:1) diacylglycerol (1-18:0, 2-18:1) acyltransferase, ER membrane (r_2999)
   diglyceride (1-18:0, 2-18:1) + phosphatidylcholine (1-18:1, 2-16:1) ⇌ triglyceride (1-18:0, 2-18:1, 3-16:1) + 1-acylglycerophosphocholine (18:1)  (cytoplasm)
   Genes: LRO1

111. PC (1-18:1, 2-18:1) diacylglycerol (1-18:0, 2-18:1) acyltransferase, ER membrane (r_3003)
   diglyceride (1-18:0, 2-18:1) + phosphatidylcholine (1-18:1, 2-18:1) ⇌ triglyceride (1-18:0, 2-18:1, 3-18:1) + 1-acylglycerophosphocholine (18:1)  (cytoplasm)
   Genes: LRO1

112. PE (1-16:0, 2-18:1) diacylglycerol (1-18:0, 2-18:1) acyltransferase, ER membrane (r_2936)
   diglyceride (1-18:0, 2-18:1) + phosphatidylethanolamine (1-16:0, 2-18:1) ⇌ triglyceride (1-18:0, 2-18:1, 3-18:1) + 1-acylglycerophosphoethanolamine (16:0)  (cytoplasm)
   Genes: LRO1

113. PE (1-16:1, 2-18:1) diacylglycerol (1-18:0, 2-18:1) acyltransferase, ER membrane (r_2937)
   diglyceride (1-18:0, 2-18:1) + phosphatidylethanolamine (1-16:1, 2-18:1) ⇌ triglyceride (1-18:0, 2-18:1, 3-18:1) + 1-acylglycerophosphoethanolamine (16:1)  (cytoplasm)
   Genes: LRO1

114. PE (1-18:0, 2-18:1) diacylglycerol (1-18:0, 2-18:1) acyltransferase, ER membrane (r_2938)
   diglyceride (1-18:0, 2-18:1) + phosphatidylethanolamine (1-18:0, 2-18:1) ⇌ triglyceride (1-18:0, 2-18:1, 3-18:1) + 1-acylglycerophosphoethanolamine (18:0)  (cytoplasm)
   Genes: LRO1

115. PE (1-18:1, 2-18:1) diacylglycerol (1-18:0, 2-18:1) acyltransferase, ER membrane (r_2939)
   diglyceride (1-18:0, 2-18:1) + phosphatidylethanolamine (1-18:1, 2-18:1) ⇌ triglyceride (1-18:0, 2-18:1, 3-18:1) + 1-acylglycerophosphoethanolamine (18:1)  (cytoplasm)
   Genes: LRO1

116. PC (1-16:0, 2-18:1) diacylglycerol (1-18:0, 2-18:1) acyltransferase, ER membrane (r_3000)
   diglyceride (1-18:0, 2-18:1) + phosphatidylcholine (1-16:0, 2-18:1) ⇌ triglyceride (1-18:0, 2-18:1, 3-18:1) + 1-acylglycerophosphocholine (16:0)  (cytoplasm)
   Genes: LRO1

117. PC (1-16:1, 2-18:1) diacylglycerol (1-18:0, 2-18:1) acyltransferase, ER membrane (r_3001)
   diglyceride (1-18:0, 2-18:1) + phosphatidylcholine (1-16:1, 2-18:1) ⇌ triglyceride (1-18:0, 2-18:1, 3-18:1) + 1-acylglycerophosphocholine (16:1)  (cytoplasm)
   Genes: LRO1

118. PC (1-18:0, 2-18:1) diacylglycerol (1-18:0, 2-18:1) acyltransferase, ER membrane (r_3002)
   diglyceride (1-18:0, 2-18:1) + phosphatidylcholine (1-18:0, 2-18:1) ⇌ triglyceride (1-18:0, 2-18:1, 3-18:1) + 1-acylglycerophosphocholine (18:0)  (cytoplasm)
   Genes: LRO1

119. PC (1-18:0, 2-16:1) diacylglycerol (1-18:1, 2-18:1) acyltransferase, ER membrane (r_3006)
   diglyceride (1-18:1, 2-18:1) + phosphatidylcholine (1-18:0, 2-16:1) ⇌ triglyceride (1-18:1, 2-18:1, 3-16:1) + 1-acylglycerophosphocholine (18:0)  (cytoplasm)
   Genes: LRO1